One subsystem of phaeogem Ectocarpus sp2 MALE, a genome-scale metabolic model of Ectocarpus: 6 reactions and 11 genes.

1. GTP 8,9-lyase (cyclic pyranopterin monophosphate-forming)
   S-adenosyl-L-methionine + GTP + a reduced two electron carrier => (8S)-3',8-cyclo-7,8-dihydroguanosine 5'-triphosphate + L-methionine + 5'-deoxyadenosine + an oxidized electron carrier + H+  (cytosol)
   Genes: (Ecto_sp2_M_contig4075_10047_1) or (Ecto_sp2_M_contig2893_7862_1)

2. RXN-17809
   (8S)-3',8-cyclo-7,8-dihydroguanosine 5'-triphosphate => cyclic pyranopterin phosphate + diphosphate  (cytosol)
   Genes: (Ecto_sp2_M_contig4075_10047_1) or (Ecto_sp2_M_contig2893_7862_1)

3. MPT synthase
   cyclic pyranopterin phosphate + 2 a thiocarboxylated + H2O => molybdopterin + 2 a small subunit of molybdopterin synthase + 4 H+  (cytosol)
   Genes: (Ecto_sp2_M_contig1921_5188_1) or (Ecto_sp2_M_contig384_9649_1)

4. ATP:molybdopterin-synthase adenylyltransferase
   a small subunit of molybdopterin synthase + ATP + H+ => a carboxy-adenylated + diphosphate  (cytosol)
   Genes: Ecto_sp2_M_contig11299_1004_1 and Ecto_sp2_M_contig2658_7357_1

5. Cnx5 (gene name)
   a carboxy-adenylated + a [molybdopterin synthase sulfurtransferase]-S-sulfanyl-L-cysteine + a reduced two electron carrier => a thiocarboxylated + a [molybdopterin synthase sulfurtransferase]-L-cysteine + AMP + an oxidized electron carrier + H+  (cytosol)
   Genes: Ecto_sp2_M_contig11299_1004_1 and Ecto_sp2_M_contig2658_7357_1

6. IscS
   L-cysteine + a [molybdopterin synthase sulfurtransferase]-L-cysteine => L-alanine + a [molybdopterin synthase sulfurtransferase]-S-sulfanyl-L-cysteine  (cytosol)
   Genes: (Ecto_sp2_M_contig3079_8273_1) or (Ecto_sp2_M_contig474_11003_1) or (Ecto_sp2_M_contig16_3859_1) or (Ecto_sp2_M_contig11834_1390_1) or (Ecto_sp2_M_contig445_10588_1)

Subsystem: molybdopterin biosynthesis